One subsystem of Roseibacterium-elongatum (paromita98/RECONSTRUCTION-OF-GENOME-SCALE-METABOLIC-MODEL), a genome-scale metabolic model of Roseicyclus elongatus: 15 reactions and 13 genes.

reaction | equation | compartment | EC | gene rule | PMID
(S)-malate:NAD+ oxidoreductase | NAD + L-Malate <=> H+ + NADH + Oxaloacetate | cytosol | 1.1.1.37 | NZ_CP004372_1_1667996_1668865 | -
(S)-Malate:CoA ligase (ADP-forming) | ATP + CoA + L-Malate => Phosphate + ADP + Malyl-CoA | cytosol | 6.2.1.9 | (NZ_CP004372_1_1671487_1672677 or NZ_CP004372_1_2182905_2184026) and (NZ_CP004372_1_1672686_1673549 or NZ_CP004372_1_2184096_2184971) | -
(3S)-3-carboxy-3-hydroxypropanoyl-CoA glyoxylate-lyase (acetyl-CoA-forming) | Malyl-CoA <=> Glyoxalate + Acetyl-CoA | cytosol | 4.1.3.24 | NZ_CP004372_1_1438303_1439256 or NZ_CP004372_1_2181912_2182844 | -
L-Serine:glyoxylate aminotransferase | Glyoxalate + L-Serine <=> Glycine + Hydroxypyruvate | cytosol | 2.6.1.45 | NZ_CP004372_1_124710_125831 or NZ_CP004372_1_2180685_2181869 | -
5,10-Methylenetetrahydrofolate:glycine hydroxymethyltransferase | H2O + Glycine + 5-10-Methylenetetrahydrofolate <=> L-Serine + Tetrahydrofolate | cytosol | 2.1.2.1 | NZ_CP004372_1_3521894_3523150 | -
5,10-methylenetetrahydromethanopterin:glycine hydroxymethyltransferase | L-Serine + H4MPT => H2O + Glycine + 5,10-Methylenetetrahydromethanopterin | cytosol | 2.1.2.1 | NZ_CP004372_1_3521894_3523150 | - Closed in the default model.
D-Glycerate:NAD+ 2-oxidoreductase | NAD + Glycerate <=> H+ + NADH + Hydroxypyruvate | cytosol | 1.1.1.26 | - | -
D-Glycerate:NADP+ 2-oxidoreductase | NADP + Glycerate <=> H+ + NADPH + Hydroxypyruvate | cytosol | 1.1.1.81 | - | -
L-erythro-3-Methylmalyl-CoA glyoxylate-lyase (propanoyl-CoA-forming) | H+ + Glyoxalate + Propionyl-CoA <=> L-erythro-3-Methylmalyl-CoA | cytosol | 4.1.3.24 | NZ_CP004372_1_1438303_1439256 or NZ_CP004372_1_2181912_2182844 | -
2,3-bisphospho-D-glycerate 2-phosphohydrolase | H2O + DPG => Phosphate + 2 H+ + 3-Phosphoglycerate | cytosol | 5.4.2.11, 3.1.3.13 | - | -
2-Phospho-D-glycerate 2,3-phosphomutase | 2-Phospho-D-glycerate <=> 3-Phosphoglycerate | cytosol | 5.4.2.12 | NZ_CP004372_1_930346_931866 | -
3-Phospho-D-erythronate hydro-lyase | 3-Phospho-D-erythronate <=> H2O + Phosphoenol-4-deoxy-3-tetrulosonate | cytosol | 4.2.1.11 | NZ_CP004372_1_2459200_2457929 | -
ATP:(R)-glycerate 2-phosphotransferase | ATP + Glycerate => H+ + ADP + 2-Phospho-D-glycerate | cytosol | 2.7.1.165 | - | -
2-phospho-D-glycerate hydro-lyase (phosphoenolpyruvate-forming) | 2-Phospho-D-glycerate <=> H2O + Phosphoenolpyruvate | cytosol | 4.2.1.11 | NZ_CP004372_1_2459200_2457929 | -
phosphate:oxaloacetate carboxy-lyase (adding phosphate;phosphoenolpyruvate-forming) | H2O + CO2 + Phosphoenolpyruvate => Phosphate + H+ + Oxaloacetate | cytosol | 4.1.1.31 | NZ_CP004372_1_3031304_3028776 | -

Genes: NZ_CP004372_1_1667996_1668865, NZ_CP004372_1_3031304_3028776, NZ_CP004372_1_1438303_1439256, NZ_CP004372_1_2181912_2182844, NZ_CP004372_1_124710_125831, NZ_CP004372_1_2180685_2181869, NZ_CP004372_1_2459200_2457929, NZ_CP004372_1_3521894_3523150, NZ_CP004372_1_1671487_1672677, NZ_CP004372_1_2182905_2184026, NZ_CP004372_1_1672686_1673549, NZ_CP004372_1_2184096_2184971, NZ_CP004372_1_930346_931866

Subsystem: formaldehyde assimilation I (serine pathway)